Glycine and Serine Metabolism in Geodermatophilus obscurus DSM 43161
Subsystem of EMBL GEMs Geodermatophilus obscurus DSM 43161, a genome-scale metabolic model of Geodermatophilus obscurus DSM 43161. It holds 10 reactions and 19 genes.
The model file names no subsystems; reactions are grouped by the subsystem or pathway that their identifiers have in BiGG, VMH, KEGG or MetaCyc, so a group may be only a fragment of its pathway.

1. D-serine dehydrogenase (DSERDHr)
   Nicotinamide adenine dinucleotide phosphate + D-Serine <=> 2-Aminomalonate semialdehyde + H+ + Nicotinamide adenine dinucleotide phosphate - reduced  (cytosol)
   Genes: WP_075013226.1 or WP_075015512.1

2. L-serine dehydrogenase (LSERDHr), EC 1.1.1.276
   Nicotinamide adenine dinucleotide phosphate + L-Serine <=> 2-Aminomalonate semialdehyde + H+ + Nicotinamide adenine dinucleotide phosphate - reduced  (cytosol)
   Genes: WP_075013226.1 or WP_075015512.1

3. Glycerate kinase (GLYCK2), EC 2.7.1.31
   ATP + (R)-Glycerate => D-Glycerate 2-phosphate + ADP + H+  (cytosol)
   Genes: WP_075012141.1

4. Phosphoglycerate dehydrogenase (PGCD), EC 1.1.1.95
   3-Phospho-D-glycerate + Nicotinamide adenine dinucleotide => 3-Phosphohydroxypyruvate + H+ + Nicotinamide adenine dinucleotide - reduced  (cytosol)
   Genes: WP_075011785.1 or WP_075011987.1 or WP_075014327.1 or WP_075014546.1

5. Phosphoserine transaminase (PSERT), EC 2.6.1.52
   3-Phosphohydroxypyruvate + L-Glutamate => 2-Oxoglutarate + O-Phospho-L-serine  (cytosol)
   Genes: WP_075012167.1

6. Phosphoserine phosphatase (L-serine) (PSP_L), EC 3.1.3.3
   H2O + O-Phospho-L-serine => Phosphate + L-Serine  (cytosol)
   Genes: WP_075013487.1 or WP_083427112.1

7. Glycine hydroxymethyltransferase, reversible (GHMT2r), EC 2.1.2.1
   L-Serine + 5,6,7,8-Tetrahydrofolate <=> Glycine + H2O + 5,10-Methylenetetrahydrofolate  (cytosol)
   Genes: WP_075012028.1 or WP_075013900.1

8. Glycine C-acetyltransferase (GLYAT), EC 2.3.1.37
   Acetyl-CoA + Glycine <=> L-2-Amino-3-oxobutanoate + Coenzyme A  (cytosol)

9. L-serine deaminase (SERD_L), EC 4.3.1.19
   L-Serine => Ammonium + Pyruvate  (cytosol)
   Genes: WP_075012021.1 or WP_075012250.1

10. Sarcosine oxidase (SARCOX), EC 1.5.3.1
   H2O + O2 + Sarcosine => Formaldehyde + Glycine + Hydrogen peroxide  (cytosol)
   Genes: WP_075013563.1 or (WP_075012024.1 and WP_075012025.1 and WP_075012026.1 and WP_075012027.1)